Genome-scale model of Yarrowia lipolytica W29 (yhong075-sketch/iyali26_gem): Dicarboxylic acid biosynthesis (C10DCA)
Organism: Yarrowia lipolytica
3 reactions and 7 genes.

- H2O + NAD + omega-oxo-decanoate → H+_p+1 + NADH + Decanedioate in the cytoplasm. Aldehyde dehydrogenase (hydroxy-decanoate), encoded by YALI1_B02194g [YALI1B02194g] and YALI1_E18480g [YALI1E18480g] and COBRAProtein947 [YALI1A18062g] and YALI1_F31215g [YALI1F31215g].
- H+_p+1 + NADPH + oxygen + decanoate → H2O + NADP(+)_C21H28N7O17P3 + omega-hydroxy-decanoate in the cytoplasm. decanoate hydroxylase (EC 1.6.2.4), encoded by COBRAProtein940 [YALI1E30815g] and YALI1_D05474g [YALI1D05474g].
- oxygen + omega-hydroxy-decanoate → hydrogen peroxide + omega-oxo-decanoate in the cytoplasm. Fatty alcohol oxidase (decanoate) (EC 1.1.3.13), encoded by YALI1_B18572g [YALI1B18572g].